ecYeastGEM_HiT (SysBioChalmers/workshops): Peroxisome (part 2 of 2)
Organism: Saccharomyces cerevisiae S288C
159 reactions and 21 genes.

85. delta3,delta2-enoyl-CoA isomerase (trans-tetradec-3-enoyl-CoA) (No1) (r_2300No1)
   trans-tetradec-3-enoyl-CoA [peroxisome] + 4.2735e-05 prot_Q05871 [cytoplasm] → trans-tetradec-2-enoyl-CoA [peroxisome]
   Genes: ECI1 [YLR284C]

86. isocitrate dehydrogenase (NADP) (No1) (r_0659No1)
   isocitrate + NADP(+) + 4.7646e-06 prot_P41939 → 2-oxoglutarate + CO2 + NADPH  (cytoplasm)
   Genes: IDP2 [YLR174W]

87. isocitrate dehydrogenase (NADP) (reversible) (No1) (r_0659_REVNo1)
   2-oxoglutarate + CO2 + NADPH + 3.858e-06 prot_P41939 → isocitrate + NADP(+)  (cytoplasm)
   Genes: IDP2 [YLR174W]

88. fatty-acid--CoA ligase (dodecanoate), ER membrane (No1) (r_2194No1)
   CoA [endoplasmic reticulum membrane] + ATP [endoplasmic reticulum membrane] + laurate [endoplasmic reticulum membrane] + 0.0095785 prot_P30624 [cytoplasm] → lauroyl-CoA [endoplasmic reticulum membrane] + AMP [endoplasmic reticulum membrane] + diphosphate [endoplasmic reticulum membrane]
   Genes: FAA1 [YOR317W]

89. fatty-acid--CoA ligase (dodecanoate), ER membrane (reversible) (No1) (r_2194_REVNo1)
   lauroyl-CoA [endoplasmic reticulum membrane] + AMP [endoplasmic reticulum membrane] + diphosphate [endoplasmic reticulum membrane] + 0.00079271 prot_P30624 [cytoplasm] → CoA [endoplasmic reticulum membrane] + ATP [endoplasmic reticulum membrane] + laurate [endoplasmic reticulum membrane]
   Genes: FAA1 [YOR317W]

90. fatty-acid--CoA ligase (tetradecanoate), ER membrane (arm) (arm_r_2195)
   CoA + ATP + myristate → pmet_r_2195  (endoplasmic reticulum membrane)
   Genes: FAA4 [YMR246W] or FAA1 [YOR317W]

91. fatty-acid--CoA ligase (tetradecanoate), ER membrane (No1) (r_2195No1)
   pmet_r_2195 [endoplasmic reticulum membrane] + 0.0095785 prot_P47912 [cytoplasm] → myristoyl-CoA [endoplasmic reticulum membrane] + AMP [endoplasmic reticulum membrane] + diphosphate [endoplasmic reticulum membrane]
   Genes: FAA4 [YMR246W]

92. fatty-acid--CoA ligase (tetradecanoate), ER membrane (reversible) (arm) (arm_r_2195_REV)
   myristoyl-CoA + AMP + diphosphate → pmet_r_2195_REV  (endoplasmic reticulum membrane)
   Genes: FAA4 [YMR246W] or FAA1 [YOR317W]

93. fatty-acid--CoA ligase (tetradecanoate), ER membrane (reversible) (No1) (r_2195_REVNo1)
   0.00079271 prot_P47912 [cytoplasm] + pmet_r_2195_REV [endoplasmic reticulum membrane] → CoA [endoplasmic reticulum membrane] + ATP [endoplasmic reticulum membrane] + myristate [endoplasmic reticulum membrane]
   Genes: FAA4 [YMR246W]

94. fatty-acid--CoA ligase (tetradecanoate), ER membrane (reversible) (No2) (r_2195_REVNo2)
   0.00079271 prot_P30624 [cytoplasm] + pmet_r_2195_REV [endoplasmic reticulum membrane] → CoA [endoplasmic reticulum membrane] + ATP [endoplasmic reticulum membrane] + myristate [endoplasmic reticulum membrane]
   Genes: FAA1 [YOR317W]

95. fatty-acid--CoA ligase (tetradecanoate), ER membrane (No2) (r_2195No2)
   0.0095785 prot_P30624 [cytoplasm] + pmet_r_2195 [endoplasmic reticulum membrane] → myristoyl-CoA [endoplasmic reticulum membrane] + AMP [endoplasmic reticulum membrane] + diphosphate [endoplasmic reticulum membrane]
   Genes: FAA1 [YOR317W]

96. fatty-acid--CoA ligase (hexadecanoate), ER membrane (arm) (arm_r_2196)
   CoA + ATP + palmitate → pmet_r_2196  (endoplasmic reticulum membrane)
   Genes: FAA4 [YMR246W] or FAA1 [YOR317W]

97. fatty-acid--CoA ligase (hexadecanoate), ER membrane (No1) (r_2196No1)
   0.0095785 prot_P47912 [cytoplasm] + pmet_r_2196 [endoplasmic reticulum membrane] → palmitoyl-CoA [endoplasmic reticulum membrane] + AMP [endoplasmic reticulum membrane] + diphosphate [endoplasmic reticulum membrane]
   Genes: FAA4 [YMR246W]

98. fatty-acid--CoA ligase (hexadecanoate), ER membrane (reversible) (arm) (arm_r_2196_REV)
   palmitoyl-CoA + AMP + diphosphate → pmet_r_2196_REV  (endoplasmic reticulum membrane)
   Genes: FAA4 [YMR246W] or FAA1 [YOR317W]

99. fatty-acid--CoA ligase (hexadecanoate), ER membrane (reversible) (No1) (r_2196_REVNo1)
   0.00079271 prot_P47912 [cytoplasm] + pmet_r_2196_REV [endoplasmic reticulum membrane] → CoA [endoplasmic reticulum membrane] + ATP [endoplasmic reticulum membrane] + palmitate [endoplasmic reticulum membrane]
   Genes: FAA4 [YMR246W]

100. fatty-acid--CoA ligase (hexadecanoate), ER membrane (reversible) (No2) (r_2196_REVNo2)
   0.00079271 prot_P30624 [cytoplasm] + pmet_r_2196_REV [endoplasmic reticulum membrane] → CoA [endoplasmic reticulum membrane] + ATP [endoplasmic reticulum membrane] + palmitate [endoplasmic reticulum membrane]
   Genes: FAA1 [YOR317W]

101. fatty-acid--CoA ligase (hexadecanoate), ER membrane (No2) (r_2196No2)
   0.0095785 prot_P30624 [cytoplasm] + pmet_r_2196 [endoplasmic reticulum membrane] → palmitoyl-CoA [endoplasmic reticulum membrane] + AMP [endoplasmic reticulum membrane] + diphosphate [endoplasmic reticulum membrane]
   Genes: FAA1 [YOR317W]

102. fatty-acid--CoA ligase (hexadecenoate), ER membrane (arm) (arm_r_2197)
   CoA + ATP + palmitoleate → pmet_r_2197  (endoplasmic reticulum membrane)
   Genes: FAA4 [YMR246W] or FAA1 [YOR317W]

103. fatty-acid--CoA ligase (hexadecenoate), ER membrane (No1) (r_2197No1)
   0.0095785 prot_P47912 [cytoplasm] + pmet_r_2197 [endoplasmic reticulum membrane] → palmitoleoyl-CoA(4-) [endoplasmic reticulum membrane] + AMP [endoplasmic reticulum membrane] + diphosphate [endoplasmic reticulum membrane]
   Genes: FAA4 [YMR246W]

104. fatty-acid--CoA ligase (hexadecenoate), ER membrane (reversible) (arm) (arm_r_2197_REV)
   palmitoleoyl-CoA(4-) + AMP + diphosphate → pmet_r_2197_REV  (endoplasmic reticulum membrane)
   Genes: FAA4 [YMR246W] or FAA1 [YOR317W]

105. fatty-acid--CoA ligase (hexadecenoate), ER membrane (reversible) (No1) (r_2197_REVNo1)
   0.00079271 prot_P47912 [cytoplasm] + pmet_r_2197_REV [endoplasmic reticulum membrane] → CoA [endoplasmic reticulum membrane] + ATP [endoplasmic reticulum membrane] + palmitoleate [endoplasmic reticulum membrane]
   Genes: FAA4 [YMR246W]

106. fatty-acid--CoA ligase (hexadecenoate), ER membrane (reversible) (No2) (r_2197_REVNo2)
   0.00079271 prot_P30624 [cytoplasm] + pmet_r_2197_REV [endoplasmic reticulum membrane] → CoA [endoplasmic reticulum membrane] + ATP [endoplasmic reticulum membrane] + palmitoleate [endoplasmic reticulum membrane]
   Genes: FAA1 [YOR317W]

107. fatty-acid--CoA ligase (hexadecenoate), ER membrane (No2) (r_2197No2)
   0.0095785 prot_P30624 [cytoplasm] + pmet_r_2197 [endoplasmic reticulum membrane] → palmitoleoyl-CoA(4-) [endoplasmic reticulum membrane] + AMP [endoplasmic reticulum membrane] + diphosphate [endoplasmic reticulum membrane]
   Genes: FAA1 [YOR317W]

108. fatty-acid--CoA ligase (octadecanoate), ER membrane (arm) (arm_r_2198)
   CoA + ATP + stearate → pmet_r_2198  (endoplasmic reticulum membrane)
   Genes: FAA4 [YMR246W] or FAA1 [YOR317W]

109. fatty-acid--CoA ligase (octadecanoate), ER membrane (No1) (r_2198No1)
   0.0095785 prot_P47912 [cytoplasm] + pmet_r_2198 [endoplasmic reticulum membrane] → stearoyl-CoA [endoplasmic reticulum membrane] + AMP [endoplasmic reticulum membrane] + diphosphate [endoplasmic reticulum membrane]
   Genes: FAA4 [YMR246W]

110. fatty-acid--CoA ligase (octadecanoate), ER membrane (reversible) (arm) (arm_r_2198_REV)
   stearoyl-CoA + AMP + diphosphate → pmet_r_2198_REV  (endoplasmic reticulum membrane)
   Genes: FAA4 [YMR246W] or FAA1 [YOR317W]

111. fatty-acid--CoA ligase (octadecanoate), ER membrane (reversible) (No1) (r_2198_REVNo1)
   0.00079271 prot_P47912 [cytoplasm] + pmet_r_2198_REV [endoplasmic reticulum membrane] → CoA [endoplasmic reticulum membrane] + ATP [endoplasmic reticulum membrane] + stearate [endoplasmic reticulum membrane]
   Genes: FAA4 [YMR246W]

112. fatty-acid--CoA ligase (octadecanoate), ER membrane (reversible) (No2) (r_2198_REVNo2)
   0.00079271 prot_P30624 [cytoplasm] + pmet_r_2198_REV [endoplasmic reticulum membrane] → CoA [endoplasmic reticulum membrane] + ATP [endoplasmic reticulum membrane] + stearate [endoplasmic reticulum membrane]
   Genes: FAA1 [YOR317W]

113. fatty-acid--CoA ligase (octadecanoate), ER membrane (No2) (r_2198No2)
   0.0095785 prot_P30624 [cytoplasm] + pmet_r_2198 [endoplasmic reticulum membrane] → stearoyl-CoA [endoplasmic reticulum membrane] + AMP [endoplasmic reticulum membrane] + diphosphate [endoplasmic reticulum membrane]
   Genes: FAA1 [YOR317W]

114. fatty-acid--CoA ligase (octadecenoate), ER membrane (arm) (arm_r_2199)
   CoA + ATP + oleate → pmet_r_2199  (endoplasmic reticulum membrane)
   Genes: FAA4 [YMR246W] or FAA1 [YOR317W]

115. fatty-acid--CoA ligase (octadecenoate), ER membrane (No1) (r_2199No1)
   0.0095785 prot_P47912 [cytoplasm] + pmet_r_2199 [endoplasmic reticulum membrane] → oleoyl-CoA [endoplasmic reticulum membrane] + AMP [endoplasmic reticulum membrane] + diphosphate [endoplasmic reticulum membrane]
   Genes: FAA4 [YMR246W]

116. fatty-acid--CoA ligase (octadecenoate), ER membrane (reversible) (arm) (arm_r_2199_REV)
   oleoyl-CoA + AMP + diphosphate → pmet_r_2199_REV  (endoplasmic reticulum membrane)
   Genes: FAA4 [YMR246W] or FAA1 [YOR317W]

117. fatty-acid--CoA ligase (octadecenoate), ER membrane (reversible) (No1) (r_2199_REVNo1)
   0.00079271 prot_P47912 [cytoplasm] + pmet_r_2199_REV [endoplasmic reticulum membrane] → CoA [endoplasmic reticulum membrane] + ATP [endoplasmic reticulum membrane] + oleate [endoplasmic reticulum membrane]
   Genes: FAA4 [YMR246W]

118. fatty-acid--CoA ligase (octadecenoate), ER membrane (reversible) (No2) (r_2199_REVNo2)
   0.00079271 prot_P30624 [cytoplasm] + pmet_r_2199_REV [endoplasmic reticulum membrane] → CoA [endoplasmic reticulum membrane] + ATP [endoplasmic reticulum membrane] + oleate [endoplasmic reticulum membrane]
   Genes: FAA1 [YOR317W]

119. fatty-acid--CoA ligase (octadecenoate), ER membrane (No2) (r_2199No2)
   0.0095785 prot_P30624 [cytoplasm] + pmet_r_2199 [endoplasmic reticulum membrane] → oleoyl-CoA [endoplasmic reticulum membrane] + AMP [endoplasmic reticulum membrane] + diphosphate [endoplasmic reticulum membrane]
   Genes: FAA1 [YOR317W]

120. fatty-acid--CoA ligase (dodecanoate), lipid particle (No1) (r_2200No1)
   CoA [lipid particle] + ATP [lipid particle] + laurate [lipid particle] + 0.0095785 prot_P30624 [cytoplasm] → diphosphate [lipid particle] + AMP [lipid particle] + lauroyl-CoA [lipid particle]
   Genes: FAA1 [YOR317W]

121. fatty-acid--CoA ligase (dodecanoate), lipid particle (reversible) (No1) (r_2200_REVNo1)
   diphosphate [lipid particle] + AMP [lipid particle] + lauroyl-CoA [lipid particle] + 0.00079271 prot_P30624 [cytoplasm] → CoA [lipid particle] + ATP [lipid particle] + laurate [lipid particle]
   Genes: FAA1 [YOR317W]

122. fatty-acid--CoA ligase (tetradecanoate), lipid particle (arm) (arm_r_2201)
   CoA + ATP + myristate → pmet_r_2201  (lipid particle)
   Genes: FAA4 [YMR246W] or FAA1 [YOR317W]

123. fatty-acid--CoA ligase (tetradecanoate), lipid particle (No1) (r_2201No1)
   0.0095785 prot_P47912 [cytoplasm] + pmet_r_2201 [lipid particle] → diphosphate [lipid particle] + AMP [lipid particle] + myristoyl-CoA [lipid particle]
   Genes: FAA4 [YMR246W]

124. fatty-acid--CoA ligase (tetradecanoate), lipid particle (reversible) (arm) (arm_r_2201_REV)
   diphosphate + AMP + myristoyl-CoA → pmet_r_2201_REV  (lipid particle)
   Genes: FAA4 [YMR246W] or FAA1 [YOR317W]

125. fatty-acid--CoA ligase (tetradecanoate), lipid particle (reversible) (No1) (r_2201_REVNo1)
   0.00079271 prot_P47912 [cytoplasm] + pmet_r_2201_REV [lipid particle] → CoA [lipid particle] + ATP [lipid particle] + myristate [lipid particle]
   Genes: FAA4 [YMR246W]

126. fatty-acid--CoA ligase (tetradecanoate), lipid particle (reversible) (No2) (r_2201_REVNo2)
   0.00079271 prot_P30624 [cytoplasm] + pmet_r_2201_REV [lipid particle] → CoA [lipid particle] + ATP [lipid particle] + myristate [lipid particle]
   Genes: FAA1 [YOR317W]

127. fatty-acid--CoA ligase (tetradecanoate), lipid particle (No2) (r_2201No2)
   0.0095785 prot_P30624 [cytoplasm] + pmet_r_2201 [lipid particle] → diphosphate [lipid particle] + AMP [lipid particle] + myristoyl-CoA [lipid particle]
   Genes: FAA1 [YOR317W]

128. fatty-acid--CoA ligase (hexadecanoate), lipid particle (arm) (arm_r_2202)
   CoA + ATP + palmitate → pmet_r_2202  (lipid particle)
   Genes: FAA4 [YMR246W] or FAA1 [YOR317W]

129. fatty-acid--CoA ligase (hexadecanoate), lipid particle (No1) (r_2202No1)
   0.0095785 prot_P47912 [cytoplasm] + pmet_r_2202 [lipid particle] → diphosphate [lipid particle] + AMP [lipid particle] + palmitoyl-CoA [lipid particle]
   Genes: FAA4 [YMR246W]

130. fatty-acid--CoA ligase (hexadecanoate), lipid particle (reversible) (arm) (arm_r_2202_REV)
   diphosphate + AMP + palmitoyl-CoA → pmet_r_2202_REV  (lipid particle)
   Genes: FAA4 [YMR246W] or FAA1 [YOR317W]

131. fatty-acid--CoA ligase (hexadecanoate), lipid particle (reversible) (No1) (r_2202_REVNo1)
   0.00079271 prot_P47912 [cytoplasm] + pmet_r_2202_REV [lipid particle] → CoA [lipid particle] + ATP [lipid particle] + palmitate [lipid particle]
   Genes: FAA4 [YMR246W]

132. fatty-acid--CoA ligase (hexadecanoate), lipid particle (reversible) (No2) (r_2202_REVNo2)
   0.00079271 prot_P30624 [cytoplasm] + pmet_r_2202_REV [lipid particle] → CoA [lipid particle] + ATP [lipid particle] + palmitate [lipid particle]
   Genes: FAA1 [YOR317W]

133. fatty-acid--CoA ligase (hexadecanoate), lipid particle (No2) (r_2202No2)
   0.0095785 prot_P30624 [cytoplasm] + pmet_r_2202 [lipid particle] → diphosphate [lipid particle] + AMP [lipid particle] + palmitoyl-CoA [lipid particle]
   Genes: FAA1 [YOR317W]

134. fatty-acid--CoA ligase (hexadecenoate), lipid particle (arm) (arm_r_2203)
   CoA + ATP + palmitoleate → pmet_r_2203  (lipid particle)
   Genes: FAA4 [YMR246W] or FAA1 [YOR317W]

135. fatty-acid--CoA ligase (hexadecenoate), lipid particle (No1) (r_2203No1)
   0.0095785 prot_P47912 [cytoplasm] + pmet_r_2203 [lipid particle] → diphosphate [lipid particle] + AMP [lipid particle] + palmitoleoyl-CoA(4-) [lipid particle]
   Genes: FAA4 [YMR246W]

136. fatty-acid--CoA ligase (hexadecenoate), lipid particle (reversible) (arm) (arm_r_2203_REV)
   diphosphate + AMP + palmitoleoyl-CoA(4-) → pmet_r_2203_REV  (lipid particle)
   Genes: FAA4 [YMR246W] or FAA1 [YOR317W]

137. fatty-acid--CoA ligase (hexadecenoate), lipid particle (reversible) (No1) (r_2203_REVNo1)
   0.00079271 prot_P47912 [cytoplasm] + pmet_r_2203_REV [lipid particle] → CoA [lipid particle] + ATP [lipid particle] + palmitoleate [lipid particle]
   Genes: FAA4 [YMR246W]

138. fatty-acid--CoA ligase (hexadecenoate), lipid particle (reversible) (No2) (r_2203_REVNo2)
   0.00079271 prot_P30624 [cytoplasm] + pmet_r_2203_REV [lipid particle] → CoA [lipid particle] + ATP [lipid particle] + palmitoleate [lipid particle]
   Genes: FAA1 [YOR317W]

139. fatty-acid--CoA ligase (hexadecenoate), lipid particle (No2) (r_2203No2)
   0.0095785 prot_P30624 [cytoplasm] + pmet_r_2203 [lipid particle] → diphosphate [lipid particle] + AMP [lipid particle] + palmitoleoyl-CoA(4-) [lipid particle]
   Genes: FAA1 [YOR317W]

140. fatty-acid--CoA ligase (octadecanoate), lipid particle (arm) (arm_r_2204)
   CoA + ATP + stearate → pmet_r_2204  (lipid particle)
   Genes: FAA4 [YMR246W] or FAA1 [YOR317W]

141. fatty-acid--CoA ligase (octadecanoate), lipid particle (No1) (r_2204No1)
   0.0095785 prot_P47912 [cytoplasm] + pmet_r_2204 [lipid particle] → diphosphate [lipid particle] + AMP [lipid particle] + stearoyl-CoA [lipid particle]
   Genes: FAA4 [YMR246W]

142. fatty-acid--CoA ligase (octadecanoate), lipid particle (reversible) (arm) (arm_r_2204_REV)
   diphosphate + AMP + stearoyl-CoA → pmet_r_2204_REV  (lipid particle)
   Genes: FAA4 [YMR246W] or FAA1 [YOR317W]

143. fatty-acid--CoA ligase (octadecanoate), lipid particle (reversible) (No1) (r_2204_REVNo1)
   0.00079271 prot_P47912 [cytoplasm] + pmet_r_2204_REV [lipid particle] → CoA [lipid particle] + ATP [lipid particle] + stearate [lipid particle]
   Genes: FAA4 [YMR246W]

144. fatty-acid--CoA ligase (octadecanoate), lipid particle (reversible) (No2) (r_2204_REVNo2)
   0.00079271 prot_P30624 [cytoplasm] + pmet_r_2204_REV [lipid particle] → CoA [lipid particle] + ATP [lipid particle] + stearate [lipid particle]
   Genes: FAA1 [YOR317W]

145. fatty-acid--CoA ligase (octadecanoate), lipid particle (No2) (r_2204No2)
   0.0095785 prot_P30624 [cytoplasm] + pmet_r_2204 [lipid particle] → diphosphate [lipid particle] + AMP [lipid particle] + stearoyl-CoA [lipid particle]
   Genes: FAA1 [YOR317W]

146. fatty-acid--CoA ligase (octadecenoate), lipid particle (arm) (arm_r_2205)
   CoA + ATP + oleate → pmet_r_2205  (lipid particle)
   Genes: FAA4 [YMR246W] or FAA1 [YOR317W]

147. fatty-acid--CoA ligase (octadecenoate), lipid particle (No1) (r_2205No1)
   0.0095785 prot_P47912 [cytoplasm] + pmet_r_2205 [lipid particle] → diphosphate [lipid particle] + AMP [lipid particle] + oleoyl-CoA [lipid particle]
   Genes: FAA4 [YMR246W]

148. fatty-acid--CoA ligase (octadecenoate), lipid particle (reversible) (arm) (arm_r_2205_REV)
   diphosphate + AMP + oleoyl-CoA → pmet_r_2205_REV  (lipid particle)
   Genes: FAA4 [YMR246W] or FAA1 [YOR317W]

149. fatty-acid--CoA ligase (octadecenoate), lipid particle (reversible) (No1) (r_2205_REVNo1)
   0.00079271 prot_P47912 [cytoplasm] + pmet_r_2205_REV [lipid particle] → CoA [lipid particle] + ATP [lipid particle] + oleate [lipid particle]
   Genes: FAA4 [YMR246W]

150. fatty-acid--CoA ligase (octadecenoate), lipid particle (reversible) (No2) (r_2205_REVNo2)
   0.00079271 prot_P30624 [cytoplasm] + pmet_r_2205_REV [lipid particle] → CoA [lipid particle] + ATP [lipid particle] + oleate [lipid particle]
   Genes: FAA1 [YOR317W]

151. fatty-acid--CoA ligase (octadecenoate), lipid particle (No2) (r_2205No2)
   0.0095785 prot_P30624 [cytoplasm] + pmet_r_2205 [lipid particle] → diphosphate [lipid particle] + AMP [lipid particle] + oleoyl-CoA [lipid particle]
   Genes: FAA1 [YOR317W]

152. fatty-acid--CoA ligase (arachidate), cell envelope (No1) (r_2209No1)
   ATP [cell envelope] + CoA [cell envelope] + arachidate [cell envelope] + 0.0095785 prot_P39002 [cytoplasm] → AMP [cell envelope] + diphosphate [cell envelope] + icosanoyl-CoA [cell envelope]
   Genes: FAA3 [YIL009W]

153. fatty-acid--CoA ligase (arachidate), cell envelope (reversible) (No1) (r_2209_REVNo1)
   AMP [cell envelope] + diphosphate [cell envelope] + icosanoyl-CoA [cell envelope] + 0.00079271 prot_P39002 [cytoplasm] → ATP [cell envelope] + CoA [cell envelope] + arachidate [cell envelope]
   Genes: FAA3 [YIL009W]

154. fatty-acid--CoA ligase (behenate), cell envelope (No1) (r_2210No1)
   ATP [cell envelope] + CoA [cell envelope] + behenate [cell envelope] + 0.0095785 prot_P39002 [cytoplasm] → AMP [cell envelope] + diphosphate [cell envelope] + docosanoyl-CoA [cell envelope]
   Genes: FAA3 [YIL009W]

155. fatty-acid--CoA ligase (behenate), cell envelope (reversible) (No1) (r_2210_REVNo1)
   AMP [cell envelope] + diphosphate [cell envelope] + docosanoyl-CoA [cell envelope] + 0.00079271 prot_P39002 [cytoplasm] → ATP [cell envelope] + CoA [cell envelope] + behenate [cell envelope]
   Genes: FAA3 [YIL009W]

156. fatty-acid--CoA ligase (lignoceric acid), cell envelope (No1) (r_2211No1)
   ATP [cell envelope] + CoA [cell envelope] + lignoceric acid [cell envelope] + 0.0095785 prot_P39002 [cytoplasm] → AMP [cell envelope] + diphosphate [cell envelope] + tetracosanoyl-CoA [cell envelope]
   Genes: FAA3 [YIL009W]

157. fatty-acid--CoA ligase (lignoceric acid), cell envelope (reversible) (No1) (r_2211_REVNo1)
   AMP [cell envelope] + diphosphate [cell envelope] + tetracosanoyl-CoA [cell envelope] + 0.00079271 prot_P39002 [cytoplasm] → ATP [cell envelope] + CoA [cell envelope] + lignoceric acid [cell envelope]
   Genes: FAA3 [YIL009W]

158. fatty-acid--CoA ligase (cerotic acid), cell envelope (No1) (r_2212No1)
   ATP [cell envelope] + CoA [cell envelope] + cerotic acid [cell envelope] + 0.0095785 prot_P39002 [cytoplasm] → AMP [cell envelope] + diphosphate [cell envelope] + hexacosanoyl-CoA [cell envelope]
   Genes: FAA3 [YIL009W]

159. fatty-acid--CoA ligase (cerotic acid), cell envelope (reversible) (No1) (r_2212_REVNo1)
   AMP [cell envelope] + diphosphate [cell envelope] + hexacosanoyl-CoA [cell envelope] + 0.00079271 prot_P39002 [cytoplasm] → ATP [cell envelope] + CoA [cell envelope] + cerotic acid [cell envelope]
   Genes: FAA3 [YIL009W]